AGORA2 Vibrio parahaemolyticus 10329: Fatty acid synthesis
Organism: Vibrio parahaemolyticus 10329
105 reactions and 18 genes.

- H+ + Malonyl-[acyl-carrier protein] + Octanoyl-ACP (n-C8:0ACP) => 3-Oxodecanoyl-[acyl-carrier protein] + acyl carrier protein + CO2 in the cytosol. 3-oxoacyl-[acyl-carrier-protein] synthase (n-C10:0) (EC 2.3.1.41), encoded by ((LG43_RS18595 or LG43_RS02890) and LG43_RS02910) or LG43_RS02285.
- 3-Oxodecanoyl-[acyl-carrier protein] + H+ + NADPH <=> (R)-3-Hydroxydecanoyl-[acyl-carrier protein] + NADP+ in the cytosol. 3-oxoacyl-[acyl-carrier-protein] reductase (n-C10:0) (EC 1.1.1.100), encoded by LG43_RS02900 or LG43_RS20150.
- acyl carrier protein + ATP + laurate => AMP + Dodecanoyl-ACP (n-C12:0ACP) + Diphosphate in the cytosol. acyl-[acyl-carrier-protein] synthetase  (n-C12:0) (EC 6.2.1.20), no gene assigned.
- Dodecanoyl-ACP (n-C12:0ACP) + H+ + Malonyl-[acyl-carrier protein] => 3-Oxotetradecanoyl-[acyl-carrier protein] + acyl carrier protein + CO2 in the cytosol. 3-oxoacyl-[acyl-carrier-protein] synthase (n-C14:0) (EC 2.3.1.41), encoded by (LG43_RS02910 and (LG43_RS02890 or LG43_RS18595)) or LG43_RS02285.
- 3-Oxotetradecanoyl-[acyl-carrier protein] + H+ + NADPH <=> (R)-3-Hydroxytetradecanoyl-[acyl-carrier protein] + NADP+ in the cytosol. 3-oxoacyl-[acyl-carrier-protein] reductase (n-C14:0) (EC 1.1.1.100), encoded by LG43_RS20150 or LG43_RS02900.
- 10-methyl-undecanoyl-ACP + H+ + Malonyl-[acyl-carrier protein] => 12-methyl-3-oxo-tridecanoyl-ACP + acyl carrier protein + CO2 in the cytosol. 10-methyl-undecanoyl-ACPmalonyl-[acyl-carrier-protein] C-acyltransferase (decarboxylating) (EC 2.3.1.41), encoded by (LG43_RS02890 or LG43_RS18595) and LG43_RS02910.
- 12-methyl-3-oxo-tridecanoyl-ACP + H+ + NADPH <=> 12-methyl-3-hydroxy-tridecanoyl-ACP + NADP+ in the cytosol. 12-methyl-3-oxo-tridecanoyl-ACPNADP+ oxidoreductase (EC 1.1.1.100), encoded by LG43_RS02900 or LG43_RS20150.
- Decanoyl-ACP (n-C10:0ACP) + H+ + Malonyl-[acyl-carrier protein] => 3-Oxododecanoyl-[acyl-carrier protein] + acyl carrier protein + CO2 in the cytosol. 3-oxoacyl-[acyl-carrier-protein] synthase (n-C12:0) (EC 2.3.1.41), encoded by ((LG43_RS18595 or LG43_RS02890) and LG43_RS02910) or LG43_RS02285.
- 3-Oxododecanoyl-[acyl-carrier protein] + H+ + NADPH <=> (R)-3-Hydroxydodecanoyl-[acyl-carrier protein] + NADP+ in the cytosol. 3-oxoacyl-[acyl-carrier-protein] reductase (n-C12:0) (EC 1.1.1.100), encoded by LG43_RS20150 or LG43_RS02900.
- 12-methyl-tridecanoyl-ACP + H+ + Malonyl-[acyl-carrier protein] => 14-methyl-3-oxo-pentadecanoyl-ACP + acyl carrier protein + CO2 in the cytosol. 12-methyl-tridecanoyl-ACPmalonyl-[acyl-carrier-protein] C-acyltransferase (decarboxylating) (EC 2.3.1.41), encoded by LG43_RS02910 and (LG43_RS18595 or LG43_RS02890).
- 14-methyl-3-oxo-pentadecanoyl-ACP + H+ + NADPH <=> 14-methyl-3-hydroxy-pentadecanoyl-ACP + NADP+ in the cytosol. 14-methyl-3-oxo-pentadecanoyl-ACPNADP+ oxidoreductase (EC 1.1.1.100), encoded by LG43_RS20150 or LG43_RS02900.
- H+ + Malonyl-[acyl-carrier protein] + Myristoyl-ACP (n-C14:0ACP) => 3-Oxohexadecanoyl-[acyl-carrier protein] + acyl carrier protein + CO2 in the cytosol. 3-oxoacyl-[acyl-carrier-protein] synthase (n-C16:0) (EC 2.3.1.41), encoded by (LG43_RS02910 and (LG43_RS18595 or LG43_RS02890)) or LG43_RS02285.
- 3-Oxohexadecanoyl-[acyl-carrier protein] + H+ + NADPH <=> R-3-hydroxypalmitoyl-[acyl-carrier protein] + NADP+ in the cytosol. 3-oxoacyl-[acyl-carrier-protein] reductase (n-C16:0) (EC 1.1.1.100), encoded by LG43_RS02900 or LG43_RS20150.
- H+ + Malonyl-[acyl-carrier protein] + Palmitoyl-ACP (n-C16:0ACP) => 3-Oxooctadecanoyl-[acyl-carrier protein] + acyl carrier protein + CO2 in the cytosol. 3-oxoacyl-[acyl-carrier-protein] synthase (n-C18:0) (EC 2.3.1.41), encoded by LG43_RS02910 and (LG43_RS02890 or LG43_RS18595).
- 3-Oxooctadecanoyl-[acyl-carrier protein] + H+ + NADPH <=> (R)-3-Hydroxyoctadecanoyl-[acyl-carrier protein] + NADP+ in the cytosol. 3-oxoacyl-[acyl-carrier-protein] reductase (n-C18:0) (EC 1.1.1.100), encoded by LG43_RS02900 or LG43_RS20150.
- 2-methylpropionyl-ACP,isobutyryl-ACP + H+ + Malonyl-[acyl-carrier protein] => 4-methyl-3-oxo-pentanoyl-ACP + acyl carrier protein + CO2 in the cytosol. 2-methylpropionyl-ACPmalonyl-[acyl-carrier-protein] C-acyltransferase (decarboxylating) (EC 2.3.1.41), encoded by (LG43_RS18595 or LG43_RS02890) and LG43_RS02910.
- 4-methyl-3-oxo-pentanoyl-ACP + H+ + NADPH <=> 4-methyl-3-hydroxy-pentanoyl-ACP + NADP+ in the cytosol. 4-methyl-3-oxo-pentanoyl-ACPNADP+ oxidoreductase (EC 1.1.1.100), encoded by LG43_RS20150 or LG43_RS02900.
- 3-methylbutanoyl-ACP,isovaleryl-ACP + H+ + Malonyl-[acyl-carrier protein] => 5-methyl-3-oxo-hexanoyl-ACP + acyl carrier protein + CO2 in the cytosol. 3-methylbutanoyl-ACPmalonyl-[acyl-carrier-protein] C-acyltransferase (decarboxylating) (EC 2.3.1.41), encoded by (LG43_RS18595 or LG43_RS02890) and LG43_RS02910.
- 5-methyl-3-oxo-hexanoyl-ACP + H+ + NADPH <=> 5-methyl-3-hydroxy-hexanoyl-ACP + NADP+ in the cytosol. 5-methyl-3-oxo-hexanoyl-ACPNADP+ oxidoreductase (EC 1.1.1.100), encoded by LG43_RS02900 or LG43_RS20150.
- 5-methyl-3-hydroxy-hexanoyl-ACP => 5-methyl-trans-hex-2-enoyl-ACP + H2O in the cytosol. 5-methyl-3-hydroxy-hexanoyl-ACP hydro-lyase (EC 4.2.1.59), no gene assigned.
- 5-methyl-trans-hex-2-enoyl-ACP + H+ + NADH => 5-methyl-hexanoyl-ACP + NAD+ in the cytosol. 5-methyl-trans-hex-2-enoyl-ACPNAD+ oxidoreductase (A-specific) (EC 1.3.1.9), no gene assigned.
- 5-methyl-hexanoyl-ACP + H+ + Malonyl-[acyl-carrier protein] => 7-methyl-3-oxo-octanoyl-ACP + acyl carrier protein + CO2 in the cytosol. 5-methyl-hexanoyl-ACPmalonyl-[acyl-carrier-protein] C-acyltransferase (decarboxylating) (EC 2.3.1.41), encoded by (LG43_RS18595 or LG43_RS02890) and LG43_RS02910.
- 7-methyl-3-oxo-octanoyl-ACP + H+ + NADPH <=> 7-methyl-3-hydroxy-octanoyl-ACP + NADP+ in the cytosol. 7-methyl-3-oxo-octanoyl-ACPNADP+ oxidoreductase (EC 1.1.1.100), encoded by LG43_RS20150 or LG43_RS02900.
- 7-methyl-3-hydroxy-octanoyl-ACP => 7-methyl-trans-oct-2-enoyl-ACP + H2O in the cytosol. 7-methyl-3-hydroxy-octanoyl-ACP hydro-lyase (EC 4.2.1.59), no gene assigned.
- 7-methyl-trans-oct-2-enoyl-ACP + H+ + NADH => 7-methyl-octanoyl-ACP + NAD+ in the cytosol. 7-methyl-trans-oct-2-enoyl-ACPNAD+ oxidoreductase (A-specific) (EC 1.3.1.9), no gene assigned.
- 7-methyl-octanoyl-ACP + H+ + Malonyl-[acyl-carrier protein] => 9-methyl-3-oxo-decanoyl-ACP + acyl carrier protein + CO2 in the cytosol. 7-methyl-octanoyl-ACPmalonyl-[acyl-carrier-protein] C-acyltransferase (decarboxylating) (EC 2.3.1.41), encoded by (LG43_RS18595 or LG43_RS02890) and LG43_RS02910.
- 9-methyl-3-oxo-decanoyl-ACP + H+ + NADPH <=> 9-methyl-3-hydroxy-decanoyl-ACP + NADP+ in the cytosol. 9-methyl-3-oxo-decanoyl-ACPNADP+ oxidoreductase (EC 1.1.1.100), encoded by LG43_RS20150 or LG43_RS02900.
- 9-methyl-3-hydroxy-decanoyl-ACP => 9-methyl-trans-dec-2-enoyl-ACP + H2O in the cytosol. 9-methyl-3-hydroxy-decanoyl-ACP hydro-lyase (EC 4.2.1.59), no gene assigned.
- 9-methyl-trans-dec-2-enoyl-ACP + H+ + NADH => 9-methyl-decanoyl-ACP + NAD+ in the cytosol. 9-methyl-trans-dec-2-enoyl-ACPNAD+ oxidoreductase (A-specific) (EC 1.3.1.9), no gene assigned.
- 9-methyl-decanoyl-ACP + H+ + Malonyl-[acyl-carrier protein] => 11-methyl-3-oxo-dodecanoyl-ACP + acyl carrier protein + CO2 in the cytosol. 9-methyl-decanoyl-ACPmalonyl-[acyl-carrier-protein] C-acyltransferase (decarboxylating) (EC 2.3.1.41), encoded by (LG43_RS18595 or LG43_RS02890) and LG43_RS02910.
- 11-methyl-3-oxo-dodecanoyl-ACP + H+ + NADPH <=> 11-methyl-3-hydroxy-dodecanoyl-ACP + NADP+ in the cytosol. 11-methyl-3-oxo-dodecanoyl-ACPNADP+ oxidoreductase (EC 1.1.1.100), encoded by LG43_RS02900 or LG43_RS20150.
- 11-methyl-3-hydroxy-dodecanoyl-ACP => 11-methyl-trans-dodec-2-enoyl-ACP + H2O in the cytosol. 11-methyl-3-hydroxy-dodecanoyl-ACP hydro-lyase (EC 4.2.1.59), no gene assigned.
- 11-methyl-trans-dodec-2-enoyl-ACP + H+ + NADH => 11-methyl-dodecanoyl-ACP + NAD+ in the cytosol. 11-methyl-trans-dodec-2-enoyl-ACPNAD+ oxidoreductase (A-specific) (EC 1.3.1.9), no gene assigned.
- 11-methyl-dodecanoyl-ACP + H+ + Malonyl-[acyl-carrier protein] => 13-methyl-3-oxo-tetra-decanoyl-ACP + acyl carrier protein + CO2 in the cytosol. 11-methyl-dodecanoyl-ACPmalonyl-[acyl-carrier-protein] C-acyltransferase (decarboxylating) (EC 2.3.1.41), encoded by LG43_RS02910 and (LG43_RS18595 or LG43_RS02890).
- 13-methyl-3-oxo-tetra-decanoyl-ACP + H+ + NADPH <=> 13-methyl-3-hydroxy-tetra-decanoyl-ACP + NADP+ in the cytosol. 13-methyl-3-oxo-tetra-decanoyl-ACPNADP+ oxidoreductase (EC 1.1.1.100), encoded by LG43_RS20150 or LG43_RS02900.
- 13-methyl-3-hydroxy-tetra-decanoyl-ACP => 13-methyl-trans-tetra-dec-2-enoyl-ACP + H2O in the cytosol. 13-methyl-3-hydroxy-tetra-decanoyl-ACP hydro-lyase (EC 4.2.1.59), no gene assigned.
- 13-methyl-trans-tetra-dec-2-enoyl-ACP + H+ + NADH => 13-methyl-tetra-decanoyl-ACP + NAD+ in the cytosol. 13-methyl-trans-tetra-dec-2-enoyl-ACPNAD+ oxidoreductase (A-specific) (EC 1.3.1.9), no gene assigned.
- 13-methyl-tetra-decanoyl-ACP + H+ + Malonyl-[acyl-carrier protein] => 15-methyl-3-oxo-hexa-decanoyl-ACP + acyl carrier protein + CO2 in the cytosol. 13-methyl-tetra-decanoyl-ACPmalonyl-[acyl-carrier-protein] C-acyltransferase (decarboxylating) (EC 2.3.1.41), encoded by (LG43_RS02890 or LG43_RS18595) and LG43_RS02910.
- 15-methyl-3-oxo-hexa-decanoyl-ACP + H+ + NADPH <=> 15-methyl-3-hydroxy-hexa-decanoyl-ACP + NADP+ in the cytosol. 15-methyl-3-oxo-hexa-decanoyl-ACPNADP+ oxidoreductase (EC 1.1.1.100), encoded by LG43_RS20150 or LG43_RS02900.
- 15-methyl-3-hydroxy-hexa-decanoyl-ACP => 15-methyl-trans-hexa-dec-2-enoyl-ACP + H2O in the cytosol. 15-methyl-3-hydroxy-hexa-decanoyl-ACP hydro-lyase (EC 4.2.1.59), no gene assigned.
- 15-methyl-trans-hexa-dec-2-enoyl-ACP + H+ + NADH => 15-methyl-hexa-decanoyl-ACP + NAD+ in the cytosol. 15-methyl-trans-hexa-dec-2-enoyl-ACPNAD+ oxidoreductase (A-specific) (EC 1.3.1.9), no gene assigned.
- 2-methylbutanoyl-ACP,2-methylbutyryl-ACP + H+ + Malonyl-[acyl-carrier protein] => 4-methyl-3-oxo-hexanoyl-ACP + acyl carrier protein + CO2 in the cytosol. 4-methyl-3-oxo-hexanoyl-ACPmalonyl-[acyl-carrier-protein] C-acyltransferase (decarboxylating) (EC 2.3.1.41), encoded by (LG43_RS02890 or LG43_RS18595) and LG43_RS02910.
- 4-methyl-3-oxo-hexanoyl-ACP + H+ + NADPH <=> 4-methyl-3-hydroxy-hexanoyl-ACP + NADP+ in the cytosol. 4-methyl-3-oxo-hexanoyl-ACPNADP+ oxidoreductase (EC 1.1.1.100), encoded by LG43_RS20150 or LG43_RS02900.
- 4-methyl-3-hydroxy-hexanoyl-ACP => 4-methyl-trans-hex-2-enoyl-ACP + H2O in the cytosol. 4-methyl-3-hydroxy-hexanoyl-ACP hydro-lyase (EC 4.2.1.59), no gene assigned.
- 4-methyl-trans-hex-2-enoyl-ACP + H+ + NADH => 4-methyl-hexanoyl-ACP + NAD+ in the cytosol. 4-methyl-trans-hex-2-enoyl-ACPNAD+ oxidoreductase (A-specific) (EC 1.3.1.9), no gene assigned.
- 4-methyl-hexanoyl-ACP + H+ + Malonyl-[acyl-carrier protein] => 6-methyl-3-oxo-octanoyl-ACP + acyl carrier protein + CO2 in the cytosol. 4-methyl-hexanoyl-ACPmalonyl-[acyl-carrier-protein] C-acyltransferase (decarboxylating) (EC 2.3.1.41), encoded by LG43_RS02910 and (LG43_RS18595 or LG43_RS02890).
- 6-methyl-3-oxo-octanoyl-ACP + H+ + NADPH <=> 6-methyl-3-hydroxy-octanoyl-ACP + NADP+ in the cytosol. 6-methyl-3-oxo-octanoyl-ACPNADP+ oxidoreductase (EC 1.1.1.100), encoded by LG43_RS02900 or LG43_RS20150.
- 6-methyl-3-hydroxy-octanoyl-ACP => 6-methyl-trans-oct-2-enoyl-ACP + H2O in the cytosol. 6-methyl-3-hydroxy-octanoyl-ACP hydro-lyase (EC 4.2.1.59), no gene assigned.
- 6-methyl-trans-oct-2-enoyl-ACP + H+ + NADH => 6-methyl-octanoyl-ACP + NAD+ in the cytosol. 6-methyl-trans-oct-2-enoyl-ACPNAD+ oxidoreductase (A-specific) (EC 1.3.1.9), no gene assigned.
- 6-methyl-octanoyl-ACP + H+ + Malonyl-[acyl-carrier protein] => 8-methyl-3-oxo-decanoyl-ACP + acyl carrier protein + CO2 in the cytosol. 6-methyl-octanoyl-ACPmalonyl-[acyl-carrier-protein] C-acyltransferase (decarboxylating) (EC 2.3.1.41), encoded by LG43_RS02910 and (LG43_RS02890 or LG43_RS18595).
- 8-methyl-3-oxo-decanoyl-ACP + H+ + NADPH <=> 8-methyl-3-hydroxy-decanoyl-ACP + NADP+ in the cytosol. 8-methyl-3-oxo-decanoyl-ACPNADP+ oxidoreductase (EC 1.1.1.100), encoded by LG43_RS02900 or LG43_RS20150.
- 8-methyl-3-hydroxy-decanoyl-ACP => 8-methyl-trans-dec-2-enoyl-ACP + H2O in the cytosol. 8-methyl-3-hydroxy-decanoyl-ACP hydro-lyase (EC 4.2.1.59), no gene assigned.
- 8-methyl-trans-dec-2-enoyl-ACP + H+ + NADH => 8-methyl-decanoyl-ACP + NAD+ in the cytosol. 8-methyl-trans-dec-2-enoyl-ACPNAD+ oxidoreductase (A-specific) (EC 1.3.1.9), no gene assigned.
- 8-methyl-decanoyl-ACP + H+ + Malonyl-[acyl-carrier protein] => 10-methyl-3-oxo-dodecanoyl-ACP + acyl carrier protein + CO2 in the cytosol. 8-methyl-decanoyl-ACPmalonyl-[acyl-carrier-protein] C-acyltransferase (decarboxylating) (EC 2.3.1.41), encoded by LG43_RS02910 and (LG43_RS18595 or LG43_RS02890).
- 10-methyl-3-oxo-dodecanoyl-ACP + H+ + NADPH <=> 10-methyl-3-hydroxy-dodecanoyl-ACP + NADP+ in the cytosol. 10-methyl-3-oxo-dodecanoyl-ACPNADP+ oxidoreductase (EC 1.1.1.100), encoded by LG43_RS20150 or LG43_RS02900.
- 10-methyl-3-hydroxy-dodecanoyl-ACP => 10-methyl-trans-dodec-2-enoyl-ACP + H2O in the cytosol. 10-methyl-3-hydroxy-dodecanoyl-ACP hydro-lyase (EC 4.2.1.59), no gene assigned.
- 10-methyl-trans-dodec-2-enoyl-ACP + H+ + NADH => 10-methyl-dodecanoyl-ACP + NAD+ in the cytosol. 10-methyl-trans-dodec-2-enoyl-ACPNAD+ oxidoreductase (A-specific) (EC 1.3.1.9), no gene assigned.
- 10-methyl-dodecanoyl-ACP + H+ + Malonyl-[acyl-carrier protein] => 12-methyl-3-oxo-tetra-decanoyl-ACP + acyl carrier protein + CO2 in the cytosol. 10-methyl-dodecanoyl-ACPmalonyl-[acyl-carrier-protein] C-acyltransferase (decarboxylating) (EC 2.3.1.41), encoded by LG43_RS02910 and (LG43_RS18595 or LG43_RS02890).
- 12-methyl-3-oxo-tetra-decanoyl-ACP + H+ + NADPH <=> 12-methyl-3-hydroxy-tetra-decanoyl-ACP + NADP+ in the cytosol. 12-methyl-3-oxo-tetra-decanoyl-ACPNADP+ oxidoreductase (EC 1.1.1.100), encoded by LG43_RS20150 or LG43_RS02900.
- 12-methyl-3-hydroxy-tetra-decanoyl-ACP => 12-methyl-trans-tetra-dec-2-enoyl-ACP + H2O in the cytosol. 12-methyl-3-hydroxy-tetra-decanoyl-ACP hydro-lyase (EC 4.2.1.59), no gene assigned.
- 12-methyl-trans-tetra-dec-2-enoyl-ACP + H+ + NADH => 12-methyl-tetra-decanoyl-ACP + NAD+ in the cytosol. 12-methyl-trans-tetra-dec-2-enoyl-ACPNAD+ oxidoreductase (A-specific) (EC 1.3.1.9), no gene assigned.
- 12-methyl-tetra-decanoyl-ACP + H+ + Malonyl-[acyl-carrier protein] => 14-methyl-3-oxo-hexa-decanoyl-ACP + acyl carrier protein + CO2 in the cytosol. 12-methyl-tetra-decanoyl-ACPmalonyl-[acyl-carrier-protein] C-acyltransferase (decarboxylating) (EC 2.3.1.41), encoded by LG43_RS02910 and (LG43_RS02890 or LG43_RS18595).
- 14-methyl-3-oxo-hexa-decanoyl-ACP + H+ + NADPH <=> 14-methyl-3-hydroxy-hexa-decanoyl-ACP + NADP+ in the cytosol. 14-methyl-3-oxo-hexa-decanoyl-ACPNADP+ oxidoreductase (EC 1.1.1.100), encoded by LG43_RS02900 or LG43_RS20150.
- 14-methyl-3-hydroxy-hexa-decanoyl-ACP => 14-methyl-trans-hexa-dec-2-enoyl-ACP + H2O in the cytosol. 14-methyl-3-hydroxy-hexa-decanoyl-ACP hydro-lyase (EC 4.2.1.59), no gene assigned.
- 14-methyl-trans-hexa-dec-2-enoyl-ACP + H+ + NADH => 14-methyl-hexa-decanoyl-ACP + NAD+ in the cytosol. 14-methyl-trans-hexa-dec-2-enoyl-ACPNAD+ oxidoreductase (A-specific) (EC 1.3.1.9), no gene assigned.
- 4-methyl-pentanoyl-ACP + H+ + Malonyl-[acyl-carrier protein] => 6-methyl-3-oxo-heptanoyl-ACP + acyl carrier protein + CO2 in the cytosol. 4-methyl-pentanoyl-ACPmalonyl-[acyl-carrier-protein] C-acyltransferase (decarboxylating) (EC 2.3.1.41), encoded by LG43_RS02910 and (LG43_RS02890 or LG43_RS18595).
- 6-methyl-3-oxo-heptanoyl-ACP + H+ + NADPH <=> 6-methyl-3-hydroxy-heptanoyl-ACP + NADP+ in the cytosol. 6-methyl-3-oxo-heptanoyl-ACPNADP+ oxidoreductase (EC 1.1.1.100), encoded by LG43_RS02900 or LG43_RS20150.
- Butyryl-ACP (n-C4:0ACP) + H+ + Malonyl-[acyl-carrier protein] => 3-Oxohexanoyl-[acyl-carrier protein] + acyl carrier protein + CO2 in the cytosol. 3-oxoacyl-[acyl-carrier-protein] synthase (n-C6:0) (EC 2.3.1.41), encoded by (LG43_RS02910 and (LG43_RS18595 or LG43_RS02890)) or LG43_RS02285.
- 3-Oxohexanoyl-[acyl-carrier protein] + H+ + NADPH <=> (R)-3-Hydroxyhexanoyl-[acyl-carrier protein] + NADP+ in the cytosol. 3-oxoacyl-[acyl-carrier-protein] reductase (n-C6:0) (EC 1.1.1.100), encoded by LG43_RS02900 or LG43_RS20150.
- 6-methyl-heptanoyl-ACP + H+ + Malonyl-[acyl-carrier protein] => 8-methyl-3-oxo-nonanoyl-ACP + acyl carrier protein + CO2 in the cytosol. 6-methyl-heptanoyl-ACPmalonyl-[acyl-carrier-protein] C-acyltransferase (decarboxylating) (EC 2.3.1.41), encoded by (LG43_RS18595 or LG43_RS02890) and LG43_RS02910.
- 8-methyl-3-oxo-nonanoyl-ACP + H+ + NADPH <=> 8-methyl-3-hydroxy-nonanoyl-ACP + NADP+ in the cytosol. 8-methyl-3-oxo-nonanoyl-ACPNADP+ oxidoreductase (EC 1.1.1.100), encoded by LG43_RS02900 or LG43_RS20150.
- H+ + Hexanoyl-ACP (n-C6:0ACP) + Malonyl-[acyl-carrier protein] => 3-Oxooctanoyl-[acyl-carrier protein] + acyl carrier protein + CO2 in the cytosol. 3-oxoacyl-[acyl-carrier-protein] synthase (n-C8:0) (EC 2.3.1.41), encoded by ((LG43_RS02890 or LG43_RS18595) and LG43_RS02910) or LG43_RS02285.
- 3-Oxooctanoyl-[acyl-carrier protein] + H+ + NADPH <=> (R)-3-Hydroxyoctanoyl-[acyl-carrier protein] + NADP+ in the cytosol. 3-oxoacyl-[acyl-carrier-protein] reductase (n-C8:0) (EC 1.1.1.100), encoded by LG43_RS20150 or LG43_RS02900.
- 8-methyl-nonanoyl-ACP + H+ + Malonyl-[acyl-carrier protein] => 10-methyl-3-oxo-undecanoyl-ACP + acyl carrier protein + CO2 in the cytosol. 8-methyl-nonanoyl-ACPmalonyl-[acyl-carrier-protein] C-acyltransferase (decarboxylating) (EC 2.3.1.41), encoded by LG43_RS02910 and (LG43_RS18595 or LG43_RS02890).
- 10-methyl-3-oxo-undecanoyl-ACP + H+ + NADPH <=> 10-methyl-3-hydroxy-undecanoyl-ACP + NADP+ in the cytosol. 10-methyl-3-oxo-undecanoyl-ACPNADP+ oxidoreductase (EC 1.1.1.100), encoded by LG43_RS02900 or LG43_RS20150.
- 2-Methylprop-2-enoyl-CoA + H2O => (S)-3-Hydroxyisobutyryl-CoA in the cytosol. 3-hydroxyacyl-CoA dehydratase (3-hydroxyisobutyryl-CoA) (EC 4.2.1.17), encoded by (LG43_RS19335 or LG43_RS17135 or LG43_RS17140 or LG43_RS19340) or (LG43_RS02225 or LG43_RS14060).
- 2-methylcrotonoyl-CoA(4-) + H2O <=> (2S,3S)-3-hydroxy-2-methylbutanoyl-CoA(4-) in the cytosol. 2-Methylprop-2-enoyl-CoA (2-Methylbut-2-enoyl-CoA) (EC 4.2.1.17), encoded by (LG43_RS14060 or LG43_RS02225) or (LG43_RS17135 or LG43_RS19335 or LG43_RS19340 or LG43_RS17140).
- (2S,3S)-3-hydroxy-2-methylbutanoyl-CoA(4-) + NAD+ <=> 2-methylacetoacetyl-CoA(4-) + H+ + NADH in the cytosol. 3-hydroxyacyl-CoA dehydrogenase (2-Methylacetoacetyl-CoA) (EC 1.1.1.35), encoded by (LG43_RS19335 or LG43_RS17135 or LG43_RS17140 or LG43_RS19340) and (LG43_RS14060 or LG43_RS02225).
- ATP + CoA + tetradecanoate (n-C14:0) => AMP + Diphosphate + Tetradecanoyl-CoA (n-C14:0CoA) in the cytosol. Fatty-Acid- Coenzyme A Ligase (Tetradecanoate) (EC 6.2.1.3), encoded by LG43_RS07730 or LG43_RS22945 or LG43_RS01165 or LG43_RS03325 or LG43_RS12045 or LG43_RS19505.
- ATP + CoA + Hexadecanoate (n-C16:0) => AMP + Palmitoyl-CoA (n-C16:0CoA) + Diphosphate in the cytosol. C160 Fatty Acid Activation (EC 6.2.1.3), encoded by LG43_RS07730 or LG43_RS22945 or LG43_RS01165 or LG43_RS12045 or LG43_RS03325 or LG43_RS19505.
- ATP + CoA + Hexadecenoate (n-C16:1) <=> AMP + Hexadecenoyl-CoA (n-C16:1CoA) + Diphosphate in the cytosol. Fatty-Acid- Coenzyme A Ligase (Hexadecenoate), encoded by LG43_RS03325 or LG43_RS12045 or LG43_RS19505 or LG43_RS07730 or LG43_RS22945 or LG43_RS01165.
- ATP + CoA + octadecanoate (n-C18:0) => AMP + Diphosphate + Stearoyl-CoA (n-C18:0CoA) in the cytosol. C180 Fatty Acid Activation (EC 6.2.1.3), encoded by LG43_RS07730 or LG43_RS01165 or LG43_RS22945 or LG43_RS03325 or LG43_RS12045 or LG43_RS19505.
- ATP + CoA + octadecenoate (n-C18:1) => AMP + Octadecenoyl-CoA (n-C18:1CoA) + Diphosphate in the cytosol. C181 Fatty Acid Activation (EC 6.2.1.3), encoded by LG43_RS07730 or LG43_RS01165 or LG43_RS22945 or LG43_RS12045 or LG43_RS03325 or LG43_RS19505.
- ATP + CoA + Fatty acid (Anteiso-C15:0) <=> fa4coa,Anteiso-C15:0 CoA Anteisopentadecanoyl-CoA + AMP + Diphosphate in the cytosol. fatty-acid--CoA ligase (ANTEISO15) (EC 6.2.1.3), encoded by LG43_RS03325 or LG43_RS12045 or LG43_RS19505 or LG43_RS07730 or LG43_RS01165 or LG43_RS22945.
- ATP + CoA + Fatty acid (Anteiso-C17:0) <=> fa12coa,Anteiso-C17:0 CoA Anteisoheptadecanoyl-CoA + AMP + Diphosphate in the cytosol. fatty-acid--CoA ligase (ANTEISO17) (EC 6.2.1.3), encoded by LG43_RS22945 or LG43_RS01165 or LG43_RS07730 or LG43_RS19505 or LG43_RS12045 or LG43_RS03325.
- ATP + CoA + Fatty acid (Iso-C14:0) <=> AMP + fa1coa,Iso-C14:0 CoA Isotetradecanoyl-CoA + Diphosphate in the cytosol. fatty-acid--CoA ligase (ISO14) (EC 6.2.1.3), encoded by LG43_RS12045 or LG43_RS03325 or LG43_RS19505 or LG43_RS07730 or LG43_RS22945 or LG43_RS01165.
- ATP + CoA + Fatty acid (Iso-C15:0) <=> AMP + fa3coa,Iso-C15:0 CoA Isopentadecanoyl-CoA + Diphosphate in the cytosol. fatty-acid--CoA ligase (ISO15) (EC 6.2.1.3), encoded by LG43_RS19505 or LG43_RS03325 or LG43_RS12045 or LG43_RS22945 or LG43_RS01165 or LG43_RS07730.
- ATP + CoA + Fatty acid (iso-C16:0) <=> AMP + fa6coa,Iso-C16:0 CoA Isohexadecanoyl-CoA + Diphosphate in the cytosol. fatty-acid--CoA ligase (ISO16) (EC 6.2.1.3), encoded by LG43_RS07730 or LG43_RS01165 or LG43_RS22945 or LG43_RS03325 or LG43_RS12045 or LG43_RS19505.
- ATP + CoA + Fatty acid (Iso-C17:0) <=> AMP + fa11coa, Iso-C17:0 CoA Isoheptadecanoyl-CoA + Diphosphate in the cytosol. fatty-acid--CoA ligase (ISO17) (EC 6.2.1.3), encoded by LG43_RS01165 or LG43_RS22945 or LG43_RS07730 or LG43_RS19505 or LG43_RS03325 or LG43_RS12045.
- Acetoacetyl-CoA + H+ + NADH <=> (S)-3-hydroxybutanoyl-CoA(4-) + NAD+ in the cytosol. 3-hydroxyacyl-CoA dehydrogenase (acetoacetyl-CoA) (EC 1.1.1.35), encoded by (LG43_RS14060 or LG43_RS02225) and (LG43_RS19335 or LG43_RS17135 or LG43_RS17140 or LG43_RS19340).
- (S)-3-hydroxybutanoyl-CoA(4-) <=> crotonoyl-CoA(4-) + H2O in the cytosol. 3-hydroxyacyl-CoA dehydratase (3-hydroxybutanoyl-CoA) (EC 4.2.1.17), encoded by LG43_RS02225 or LG43_RS14060.
- 3-Oxohexanoyl-CoA + H+ + NADH <=> (S)-3-Hydroxyhexanoyl-CoA + NAD+ in the cytosol. 3-hydroxyacyl-CoA dehydrogenase (3-oxohexanoyl-CoA) (EC 1.1.1.35), encoded by (LG43_RS02225 or LG43_RS14060) and (LG43_RS19335 or LG43_RS17135 or LG43_RS17140 or LG43_RS19340).
- 3-Oxooctanoyl-CoA + H+ + NADH <=> (S)-3-Hydroxyoctanoyl-CoA + NAD+ in the cytosol. 3-hydroxyacyl-CoA dehydrogenase (3-oxooctanoyl-CoA) (EC 1.1.1.35), encoded by (LG43_RS17135 or LG43_RS19335 or LG43_RS19340 or LG43_RS17140) and (LG43_RS02225 or LG43_RS14060).
- (S)-3-Hydroxyoctanoyl-CoA <=> H2O + trans-Oct-2-enoyl-CoA in the cytosol. 3-hydroxyacyl-CoA dehydratase (3-hydroxyoctanoyl-CoA) (EC 4.2.1.17), encoded by LG43_RS02225 or LG43_RS14060.
- 3-Oxodecanoyl-CoA + H+ + NADH <=> (S)-3-Hydroxydecanoyl-CoA + NAD+ in the cytosol. 3-hydroxyacyl-CoA dehydrogenase (3-oxodecanoyl-CoA) (EC 1.1.1.35), encoded by (LG43_RS19335 or LG43_RS17135 or LG43_RS17140 or LG43_RS19340) and (LG43_RS14060 or LG43_RS02225).
- (S)-3-Hydroxydecanoyl-CoA <=> trans-Dec-2-enoyl-CoA + H2O in the cytosol. 3-hydroxyacyl-CoA dehydratase (3-hydroxydecanoyl-CoA) (EC 4.2.1.17), encoded by LG43_RS02225 or LG43_RS14060.
- 3-Oxododecanoyl-CoA + H+ + NADH <=> (S)-3-Hydroxydodecanoyl-CoA + NAD+ in the cytosol. 3-hydroxyacyl-CoA dehydrogenase (3-oxododecanoyl-CoA) (EC 1.1.1.35), encoded by (LG43_RS19340 or LG43_RS17140 or LG43_RS17135 or LG43_RS19335) and (LG43_RS02225 or LG43_RS14060).
- (S)-3-Hydroxydodecanoyl-CoA <=> trans-Dodec-2-enoyl-CoA + H2O in the cytosol. 3-hydroxyacyl-CoA dehydratase (3-hydroxydodecanoyl-CoA) (EC 4.2.1.17), encoded by LG43_RS14060 or LG43_RS02225.
- 3-Oxotetradecanoyl-CoA + H+ + NADH <=> (S)-3-Hydroxytetradecanoyl-CoA + NAD+ in the cytosol. 3-hydroxyacyl-CoA dehydrogenase (3-oxotetradecanoyl-CoA) (EC 1.1.1.35), encoded by (LG43_RS17135 or LG43_RS19335 or LG43_RS19340 or LG43_RS17140) and (LG43_RS02225 or LG43_RS14060).
- (S)-3-Hydroxytetradecanoyl-CoA <=> H2O + trans-Tetradec-2-enoyl-CoA in the cytosol. 3-hydroxyacyl-CoA dehydratase (3-hydroxytetradecanoyl-CoA) (EC 4.2.1.17), encoded by LG43_RS14060 or LG43_RS02225.
- 3-oxopalmitoyl-CoA(4-) + H+ + NADH <=> (S)-3-Hydroxyhexadecanoyl-CoA + NAD+ in the cytosol. 3-hydroxyacyl-CoA dehydrogenase (3-oxohexadecanoyl-CoA) (EC 1.1.1.35), encoded by (LG43_RS14060 or LG43_RS02225) and (LG43_RS19340 or LG43_RS17140 or LG43_RS17135 or LG43_RS19335).
- (S)-3-Hydroxyhexadecanoyl-CoA <=> H2O + trans-Hexadec-2-enoyl-CoA in the cytosol. 3-hydroxyacyl-CoA dehydratase (3-hydroxyhexadecanoyl-CoA) (EC 4.2.1.17), encoded by LG43_RS14060 or LG43_RS02225.
- (3S)-3-Hydroxyadipyl-CoA + NAD+ => H+ + NADH + 3-Oxoadipyl-CoA in the cytosol. 3-hydroxyadipyl-CoA dehydrogenase (NADH) (EC 1.1.1.35), encoded by (LG43_RS14060 or LG43_RS02225) and (LG43_RS17135 or LG43_RS19335 or LG43_RS19340 or LG43_RS17140).
- Acetyl-ACP + H+ + Malonyl-[acyl-carrier protein] => acyl carrier protein + Acetoacetyl-ACP + CO2 in the cytosol. beta-ketoacyl-ACP synthase (EC 2.3.1.41), encoded by ((LG43_RS18595 or LG43_RS02890) and LG43_RS02910) or LG43_RS02285.
- Acetoacetyl-ACP + H+ + NADPH <=> (3R)-3-Hydroxyacyl-[acyl-carrier protein] + NADP+ in the cytosol. 3-oxoacyl-[acyl-carrier-protein] reductase (n-C4:0) (EC 1.1.1.100), encoded by LG43_RS20150 or LG43_RS02900.

Genes: LG43_RS02900, LG43_RS20150, LG43_RS18595, LG43_RS02890, LG43_RS02910, LG43_RS02285, LG43_RS02225, LG43_RS14060, LG43_RS19335, LG43_RS17135, LG43_RS17140, LG43_RS19340, LG43_RS07730, LG43_RS22945, LG43_RS01165, LG43_RS03325, LG43_RS12045, LG43_RS19505